# Fatty acid metabolism - Tardiphaga sp. 709
KEGG pathway tard01212
Organism: Tardiphaga sp. 709 (Prokaryotes > Bacteria > Alphaproteobacteria > Tardiphaga)
Derived from the reference map by orthology, which does not show that the pathway is active here.
Only part of this genome's gene assignments is listed here.
Class: Pathway map

[Fatty acid biosynthesis, elongation (module M00083, complete in this genome)]
(1) Acetyl-[acyl-carrier protein] + Malonyl-[acyl-carrier protein] => Acetoacetyl-[acp]. Acetyl-[acyl-carrier protein] + Malonyl-[acyl-carrier protein] <=> Acetoacetyl-[acp] + CO2 + Acyl-carrier protein (R04355, EC 2.3.1.41). Catalysed by 3-oxoacyl-[acyl-carrier-protein] synthase I: fabB (RSO67_17110).
(2) Acetoacetyl-[acp] => (3R)-3-Hydroxybutanoyl-[acyl-carrier protein]. (3R)-3-Hydroxybutanoyl-[acyl-carrier protein] + NADP+ <=> Acetoacetyl-[acp] + NADPH + H+ (R04533, EC 1.1.1.100). Catalysed by 3-oxoacyl-[acyl-carrier protein] reductase: RSO67_13880, RSO67_15415.
(3) (3R)-3-Hydroxybutanoyl-[acyl-carrier protein] => But-2-enoyl-[acyl-carrier protein]. (3R)-3-Hydroxybutanoyl-[acyl-carrier protein] <=> But-2-enoyl-[acyl-carrier protein] + H2O (R04428, EC 4.2.1.59). Catalysed by 3-hydroxyacyl-[acyl-carrier protein] dehydratase / trans-2-decenoyl-[acyl-carrier protein] isomerase: fabA (RSO67_17105).
(4) But-2-enoyl-[acyl-carrier protein] => Butyryl-[acp]. Butyryl-[acp] + NAD+ <=> But-2-enoyl-[acyl-carrier protein] + NADH + H+ (R04429, EC 1.3.1.9). Catalysed by enoyl-[acyl-carrier protein] reductase I: fabI (RSO67_09955), fabI (RSO67_17115), fabI (RSO67_19910). Alternatively: Butyryl-[acp] + NADP+ <=> But-2-enoyl-[acyl-carrier protein] + NADPH + H+ (R04430, EC 1.3.1.10). Catalysed by enoyl-[acyl-carrier protein] reductase I: fabI.
(5) Butyryl-[acp] + Malonyl-[acyl-carrier protein] => 3-Oxohexanoyl-[acp]. Butyryl-[acp] + Malonyl-[acyl-carrier protein] <=> 3-Oxohexanoyl-[acp] + CO2 + Acyl-carrier protein (R04952, EC 2.3.1.41). Catalysed by 3-oxoacyl-[acyl-carrier-protein] synthase I: fabB.
(6) 3-Oxohexanoyl-[acp] => (3R)-3-Hydroxyhexanoyl-[acyl-carrier protein]. (3R)-3-Hydroxyhexanoyl-[acyl-carrier protein] + NADP+ <=> 3-Oxohexanoyl-[acp] + NADPH + H+ (R04953, EC 1.1.1.100). Catalysed by 3-oxoacyl-[acyl-carrier protein] reductase: RSO67_13880, RSO67_15415.
(7) (3R)-3-Hydroxyhexanoyl-[acyl-carrier protein] => trans-Hex-2-enoyl-[acp]. (3R)-3-Hydroxyhexanoyl-[acyl-carrier protein] <=> trans-Hex-2-enoyl-[acp] + H2O (R04954, EC 4.2.1.59). Catalysed by 3-hydroxyacyl-[acyl-carrier protein] dehydratase / trans-2-decenoyl-[acyl-carrier protein] isomerase: fabA.
(8) trans-Hex-2-enoyl-[acp] => Hexanoyl-[acp]. Hexanoyl-[acp] + NAD+ <=> trans-Hex-2-enoyl-[acp] + NADH + H+ (R04955, EC 1.3.1.9). Catalysed by enoyl-[acyl-carrier protein] reductase I: fabI. Alternatively: Hexanoyl-[acp] + NADP+ <=> trans-Hex-2-enoyl-[acp] + NADPH + H+ (R04956, EC 1.3.1.10). Catalysed by enoyl-[acyl-carrier protein] reductase I: fabI.
(9) Hexanoyl-[acp] + Malonyl-[acyl-carrier protein] => 3-Oxooctanoyl-[acp]. Hexanoyl-[acp] + Malonyl-[acyl-carrier protein] <=> 3-Oxooctanoyl-[acp] + CO2 + Acyl-carrier protein (R04957, EC 2.3.1.41). Catalysed by 3-oxoacyl-[acyl-carrier-protein] synthase I: fabB.
(10) 3-Oxooctanoyl-[acp] => (3R)-3-Hydroxyoctanoyl-[acyl-carrier protein]. (3R)-3-Hydroxyoctanoyl-[acyl-carrier protein] + NADP+ <=> 3-Oxooctanoyl-[acp] + NADPH + H+ (R04536, EC 1.1.1.100). Catalysed by 3-oxoacyl-[acyl-carrier protein] reductase: RSO67_13880, RSO67_15415.
(11) (3R)-3-Hydroxyoctanoyl-[acyl-carrier protein] => trans-Oct-2-enoyl-[acp]. (3R)-3-Hydroxyoctanoyl-[acyl-carrier protein] <=> trans-Oct-2-enoyl-[acp] + H2O (R04537, EC 4.2.1.59). Catalysed by 3-hydroxyacyl-[acyl-carrier protein] dehydratase / trans-2-decenoyl-[acyl-carrier protein] isomerase: fabA.
(12) trans-Oct-2-enoyl-[acp] => Octanoyl-[acp]. Octanoyl-[acp] + NAD+ <=> trans-Oct-2-enoyl-[acp] + NADH + H+ (R04958, EC 1.3.1.9). Catalysed by enoyl-[acyl-carrier protein] reductase I: fabI. Alternatively: Octanoyl-[acp] + NADP+ <=> trans-Oct-2-enoyl-[acp] + NADPH + H+ (R04959, EC 1.3.1.10). Catalysed by enoyl-[acyl-carrier protein] reductase I: fabI.
(13) Octanoyl-[acp] + Malonyl-[acyl-carrier protein] => 3-Oxodecanoyl-[acp]. Octanoyl-[acp] + Malonyl-[acyl-carrier protein] <=> 3-Oxodecanoyl-[acp] + CO2 + Acyl-carrier protein (R04960, EC 2.3.1.41). Catalysed by 3-oxoacyl-[acyl-carrier-protein] synthase I: fabB.
(14) 3-Oxodecanoyl-[acp] => (3R)-3-Hydroxydecanoyl-[acyl-carrier protein]. (3R)-3-Hydroxydecanoyl-[acyl-carrier protein] + NADP+ <=> 3-Oxodecanoyl-[acp] + NADPH (R04534, EC 1.1.1.100). Catalysed by 3-oxoacyl-[acyl-carrier protein] reductase: RSO67_13880, RSO67_15415.
(15) (3R)-3-Hydroxydecanoyl-[acyl-carrier protein] => trans-Dec-2-enoyl-[acp]. (3R)-3-Hydroxydecanoyl-[acyl-carrier protein] <=> trans-Dec-2-enoyl-[acp] + H2O (R04535, EC 4.2.1.59). Catalysed by 3-hydroxyacyl-[acyl-carrier protein] dehydratase / trans-2-decenoyl-[acyl-carrier protein] isomerase: fabA.
(16) trans-Dec-2-enoyl-[acp] => Decanoyl-[acp]. Decanoyl-[acp] + NAD+ <=> trans-Dec-2-enoyl-[acp] + NADH + H+ (R04961, EC 1.3.1.9). Catalysed by enoyl-[acyl-carrier protein] reductase I: fabI. Alternatively: Decanoyl-[acp] + NADP+ <=> trans-Dec-2-enoyl-[acp] + NADPH + H+ (R04962, EC 1.3.1.10). Catalysed by enoyl-[acyl-carrier protein] reductase I: fabI.
(17) Decanoyl-[acp] + Malonyl-[acyl-carrier protein] => 3-Oxododecanoyl-[acp]. Decanoyl-[acp] + Malonyl-[acyl-carrier protein] <=> 3-Oxododecanoyl-[acp] + CO2 + Acyl-carrier protein (R04963, EC 2.3.1.41). Catalysed by 3-oxoacyl-[acyl-carrier-protein] synthase I: fabB.
(18) 3-Oxododecanoyl-[acp] => (3R)-3-Hydroxydodecanoyl-[acyl-carrier protein]. (3R)-3-Hydroxydodecanoyl-[acyl-carrier protein] + NADP+ <=> 3-Oxododecanoyl-[acp] + NADPH + H+ (R04964, EC 1.1.1.100). Catalysed by 3-oxoacyl-[acyl-carrier protein] reductase: RSO67_13880, RSO67_15415.
(19) (3R)-3-Hydroxydodecanoyl-[acyl-carrier protein] => trans-Dodec-2-enoyl-[acp]. (3R)-3-Hydroxydodecanoyl-[acyl-carrier protein] <=> trans-Dodec-2-enoyl-[acp] + H2O (R04965, EC 4.2.1.59). Catalysed by 3-hydroxyacyl-[acyl-carrier protein] dehydratase / trans-2-decenoyl-[acyl-carrier protein] isomerase: fabA.
(20) trans-Dodec-2-enoyl-[acp] => Dodecanoyl-[acyl-carrier protein]. Dodecanoyl-[acyl-carrier protein] + NAD+ <=> trans-Dodec-2-enoyl-[acp] + NADH + H+ (R04724, EC 1.3.1.9). Catalysed by enoyl-[acyl-carrier protein] reductase I: fabI. Alternatively: Dodecanoyl-[acyl-carrier protein] + NADP+ <=> trans-Dodec-2-enoyl-[acp] + NADPH + H+ (R04725, EC 1.3.1.10). Catalysed by enoyl-[acyl-carrier protein] reductase I: fabI.
(21) Dodecanoyl-[acyl-carrier protein] + Malonyl-[acyl-carrier protein] => 3-Oxotetradecanoyl-[acp]. Dodecanoyl-[acyl-carrier protein] + Malonyl-[acyl-carrier protein] <=> 3-Oxotetradecanoyl-[acp] + CO2 + Acyl-carrier protein (R04726, EC 2.3.1.41). Catalysed by 3-oxoacyl-[acyl-carrier-protein] synthase I: fabB.
(22) 3-Oxotetradecanoyl-[acp] => (3R)-3-Hydroxytetradecanoyl-[acyl-carrier protein]. (3R)-3-Hydroxytetradecanoyl-[acyl-carrier protein] + NADP+ <=> 3-Oxotetradecanoyl-[acp] + NADPH + H+ (R04566, EC 1.1.1.100). Catalysed by 3-oxoacyl-[acyl-carrier protein] reductase: RSO67_13880, RSO67_15415.
(23) (3R)-3-Hydroxytetradecanoyl-[acyl-carrier protein] => trans-Tetradec-2-enoyl-[acp]. (3R)-3-Hydroxytetradecanoyl-[acyl-carrier protein] <=> trans-Tetradec-2-enoyl-[acp] + H2O (R04568, EC 4.2.1.59). Catalysed by 3-hydroxyacyl-[acyl-carrier protein] dehydratase / trans-2-decenoyl-[acyl-carrier protein] isomerase: fabA.
(24) trans-Tetradec-2-enoyl-[acp] => Tetradecanoyl-[acp]. Tetradecanoyl-[acp] + NAD+ <=> trans-Tetradec-2-enoyl-[acp] + NADH + H+ (R04966, EC 1.3.1.9). Catalysed by enoyl-[acyl-carrier protein] reductase I: fabI. Alternatively: Tetradecanoyl-[acp] + NADP+ <=> trans-Tetradec-2-enoyl-[acp] + NADPH + H+ (R04967, EC 1.3.1.10). Catalysed by enoyl-[acyl-carrier protein] reductase I: fabI.
(25) Tetradecanoyl-[acp] + Malonyl-[acyl-carrier protein] => 3-Oxohexadecanoyl-[acp]. Tetradecanoyl-[acp] + Malonyl-[acyl-carrier protein] <=> 3-Oxohexadecanoyl-[acp] + CO2 + Acyl-carrier protein (R04968, EC 2.3.1.41). Catalysed by 3-oxoacyl-[acyl-carrier-protein] synthase I: fabB.
(26) 3-Oxohexadecanoyl-[acp] => (3R)-3-Hydroxypalmitoyl-[acyl-carrier protein]. (3R)-3-Hydroxypalmitoyl-[acyl-carrier protein] + NADP+ <=> 3-Oxohexadecanoyl-[acp] + NADPH + H+ (R04543, EC 1.1.1.100). Catalysed by 3-oxoacyl-[acyl-carrier protein] reductase: RSO67_13880, RSO67_15415.
(27) (3R)-3-Hydroxypalmitoyl-[acyl-carrier protein] => trans-Hexadec-2-enoyl-[acp]. (3R)-3-Hydroxypalmitoyl-[acyl-carrier protein] <=> trans-Hexadec-2-enoyl-[acp] + H2O (R04544, EC 4.2.1.59). Catalysed by 3-hydroxyacyl-[acyl-carrier protein] dehydratase / trans-2-decenoyl-[acyl-carrier protein] isomerase: fabA.
(28) trans-Hexadec-2-enoyl-[acp] => Hexadecanoyl-[acp]. Hexadecanoyl-[acp] + NAD+ <=> trans-Hexadec-2-enoyl-[acp] + NADH + H+ (R04969, EC 1.3.1.9). Catalysed by enoyl-[acyl-carrier protein] reductase I: fabI. Alternatively: Hexadecanoyl-[acp] + NADP+ <=> trans-Hexadec-2-enoyl-[acp] + NADPH + H+ (R04970, EC 1.3.1.10). Catalysed by enoyl-[acyl-carrier protein] reductase I: fabI.

[beta-Oxidation (module M00087, complete in this genome)]
(1) Palmitoyl-CoA => trans-Hexadec-2-enoyl-CoA. Palmitoyl-CoA + FAD <=> trans-Hexadec-2-enoyl-CoA + FADH2 (R01279, EC 1.3.8.7). Catalysed by acyl-CoA dehydrogenase: RSO67_15305, RSO67_22490.
(2) trans-Hexadec-2-enoyl-CoA <=> (S)-3-Hydroxyhexadecanoyl-CoA. (S)-3-Hydroxyhexadecanoyl-CoA <=> trans-Hexadec-2-enoyl-CoA + H2O (R04738, EC 4.2.1.17). Catalysed by enoyl-CoA hydratase: RSO67_28065.
(3) (S)-3-Hydroxyhexadecanoyl-CoA <=> 3-Oxopalmitoyl-CoA. (S)-3-Hydroxyhexadecanoyl-CoA + NAD+ <=> 3-Oxopalmitoyl-CoA + NADH + H+ (R04737, EC 1.1.1.35). Catalysed by 3-hydroxyacyl-CoA dehydrogenase: RSO67_24485.
(4) 3-Oxopalmitoyl-CoA <=> Tetradecanoyl-CoA + Acetyl-CoA. Reaction R03991.
(5) Tetradecanoyl-CoA => trans-Tetradec-2-enoyl-CoA. Tetradecanoyl-CoA + FAD <=> trans-Tetradec-2-enoyl-CoA + FADH2 (R03990, EC 1.3.8.7). Catalysed by acyl-CoA dehydrogenase: RSO67_15305, RSO67_22490.
(6) trans-Tetradec-2-enoyl-CoA <=> (S)-3-Hydroxytetradecanoyl-CoA. (S)-3-Hydroxytetradecanoyl-CoA <=> trans-Tetradec-2-enoyl-CoA + H2O (R04740, EC 4.2.1.17). Catalysed by enoyl-CoA hydratase: RSO67_28065.
(7) (S)-3-Hydroxytetradecanoyl-CoA <=> 3-Oxotetradecanoyl-CoA. (S)-3-Hydroxytetradecanoyl-CoA + NAD+ <=> 3-Oxotetradecanoyl-CoA + NADH (R04739, EC 1.1.1.35). Catalysed by 3-hydroxyacyl-CoA dehydrogenase: RSO67_24485.
(8) 3-Oxotetradecanoyl-CoA <=> Lauroyl-CoA + Acetyl-CoA. Reaction R03858.
(9) Lauroyl-CoA => 2-trans-Dodecenoyl-CoA. Lauroyl-CoA + FAD <=> 2-trans-Dodecenoyl-CoA + FADH2 (R03857, EC 1.3.8.7). Catalysed by acyl-CoA dehydrogenase: RSO67_15305, RSO67_22490.
(10) 2-trans-Dodecenoyl-CoA <=> (S)-3-Hydroxydodecanoyl-CoA. (S)-3-Hydroxydodecanoyl-CoA <=> 2-trans-Dodecenoyl-CoA + H2O (R04170, EC 4.2.1.17). Catalysed by enoyl-CoA hydratase: RSO67_28065.
(11) (S)-3-Hydroxydodecanoyl-CoA <=> 3-Oxododecanoyl-CoA. (S)-3-Hydroxydodecanoyl-CoA + NAD+ <=> 3-Oxododecanoyl-CoA + NADH + H+ (R04741, EC 1.1.1.35). Catalysed by 3-hydroxyacyl-CoA dehydrogenase: RSO67_24485.
(12) 3-Oxododecanoyl-CoA <=> Decanoyl-CoA + Acetyl-CoA. Reaction R04742.
(13) Decanoyl-CoA => trans-Dec-2-enoyl-CoA. Decanoyl-CoA + FAD <=> trans-Dec-2-enoyl-CoA + FADH2 (R04754, EC 1.3.8.7). Catalysed by acyl-CoA dehydrogenase: RSO67_15305, RSO67_22490.
(14) trans-Dec-2-enoyl-CoA <=> (S)-Hydroxydecanoyl-CoA. (S)-Hydroxydecanoyl-CoA <=> trans-Dec-2-enoyl-CoA + H2O (R04744, EC 4.2.1.17). Catalysed by enoyl-CoA hydratase: RSO67_28065.
(15) (S)-Hydroxydecanoyl-CoA <=> 3-Oxodecanoyl-CoA. (S)-Hydroxydecanoyl-CoA + NAD+ <=> 3-Oxodecanoyl-CoA + NADH + H+ (R04743, EC 1.1.1.35). Catalysed by 3-hydroxyacyl-CoA dehydrogenase: RSO67_24485.
(16) 3-Oxodecanoyl-CoA <=> Octanoyl-CoA + Acetyl-CoA. Reaction R03778.
(17) Octanoyl-CoA => trans-Oct-2-enoyl-CoA. Octanoyl-CoA + FAD <=> trans-Oct-2-enoyl-CoA + FADH2 (R03777, EC 1.3.8.7). Catalysed by acyl-CoA dehydrogenase: RSO67_15305, RSO67_22490.
(18) trans-Oct-2-enoyl-CoA <=> (S)-3-Hydroxyoctanoyl-CoA. (S)-3-Hydroxyoctanoyl-CoA <=> trans-Oct-2-enoyl-CoA + H2O (R04746, EC 4.2.1.17). Catalysed by enoyl-CoA hydratase: RSO67_28065.
(19) (S)-3-Hydroxyoctanoyl-CoA <=> 3-Oxooctanoyl-CoA. (S)-3-Hydroxyoctanoyl-CoA + NAD+ <=> 3-Oxooctanoyl-CoA + NADH + H+ (R04745, EC 1.1.1.35). Catalysed by 3-hydroxyacyl-CoA dehydrogenase: RSO67_24485.
(20) 3-Oxooctanoyl-CoA <=> Hexanoyl-CoA + Acetyl-CoA. Reaction R04747.
(21) Hexanoyl-CoA => trans-Hex-2-enoyl-CoA. Hexanoyl-CoA + FAD <=> trans-Hex-2-enoyl-CoA + FADH2 (R04751, EC 1.3.8.7). Catalysed by acyl-CoA dehydrogenase: RSO67_15305, RSO67_22490.
(22) trans-Hex-2-enoyl-CoA <=> (S)-Hydroxyhexanoyl-CoA. (S)-Hydroxyhexanoyl-CoA <=> trans-Hex-2-enoyl-CoA + H2O (R04749, EC 4.2.1.17). Catalysed by enoyl-CoA hydratase: RSO67_28065.
(23) (S)-Hydroxyhexanoyl-CoA <=> 3-Oxohexanoyl-CoA. (S)-Hydroxyhexanoyl-CoA + NAD+ <=> 3-Oxohexanoyl-CoA + NADH + H+ (R04748, EC 1.1.1.35). Catalysed by 3-hydroxyacyl-CoA dehydrogenase: RSO67_24485.
(24) 3-Oxohexanoyl-CoA <=> Butanoyl-CoA + Acetyl-CoA. Acetyl-CoA + Butanoyl-CoA <=> CoA + 3-Oxohexanoyl-CoA (R01177, EC 2.3.1.9). Catalysed by acetyl-CoA C-acetyltransferase: RSO67_20560, RSO67_29530.
(25) Butanoyl-CoA <=> Crotonoyl-CoA. Butanoyl-CoA + FAD <=> FADH2 + Crotonoyl-CoA (R01175, EC 1.3.8.7). Catalysed by acyl-CoA dehydrogenase: RSO67_15305, RSO67_22490.
(26) Crotonoyl-CoA <=> (S)-3-Hydroxybutanoyl-CoA. (S)-3-Hydroxybutanoyl-CoA <=> Crotonoyl-CoA + H2O (R03026, EC 4.2.1.17). Catalysed by enoyl-CoA hydratase: RSO67_28065.
(27) (S)-3-Hydroxybutanoyl-CoA <=> Acetoacetyl-CoA. (S)-3-Hydroxybutanoyl-CoA + NAD+ <=> Acetoacetyl-CoA + NADH + H+ (R01975, EC 1.1.1.35). Catalysed by 3-hydroxyacyl-CoA dehydrogenase: RSO67_24485.
(28) Acetoacetyl-CoA <=> Acetyl-CoA. 2 Acetyl-CoA <=> CoA + Acetoacetyl-CoA (R00238, EC 2.3.1.9). Catalysed by acetyl-CoA C-acetyltransferase: RSO67_20560, RSO67_29530.

[Further reactions]
- Acetyl-CoA => Malonyl-CoA. ATP + Acetyl-CoA + HCO3- <=> ADP + Orthophosphate + Malonyl-CoA (R00742, EC 6.4.1.2). Catalysed by acetyl-CoA carboxylase, biotin carboxylase subunit: accC (RSO67_03370); acetyl-CoA carboxylase carboxyl transferase subunit beta: accD (RSO67_18330); acetyl-CoA carboxylase biotin carboxyl carrier protein: accB (RSO67_03365).
- Hexadecanoic acid => Palmitoyl-CoA. ATP + Hexadecanoic acid + CoA <=> AMP + Palmitoyl-CoA + Diphosphate (R01280, EC 6.2.1.3). Catalysed by long-chain-fatty-acid---CoA ligase: RSO67_07710, RSO67_25350, RSO67_27615.
- Hexadecanoyl-[acp] => 3-Oxostearoyl-[acp]. Hexadecanoyl-[acp] + Malonyl-[acyl-carrier protein] <=> 3-Oxostearoyl-[acp] + Acyl-carrier protein + CO2 (R07762, EC 2.3.1.41). Catalysed by 3-oxoacyl-[acyl-carrier-protein] synthase I: fabB.
- 3-Oxostearoyl-[acp] => (3R)-3-Hydroxyoctadecanoyl-[acyl-carrier protein]. 3-Oxostearoyl-[acp] + NADPH + H+ <=> (3R)-3-Hydroxyoctadecanoyl-[acyl-carrier protein] + NADP+ (R07763, EC 1.1.1.100). Catalysed by 3-oxoacyl-[acyl-carrier protein] reductase: RSO67_13880, RSO67_15415.
- (2E)-Octadecenoyl-[acp] => Octadecanoyl-[acyl-carrier protein]. (2E)-Octadecenoyl-[acp] + NADH + H+ <=> Octadecanoyl-[acyl-carrier protein] + NAD+ (R07765, EC 1.3.1.9). Catalysed by enoyl-[acyl-carrier protein] reductase I: fabI.

[Modules complete in this genome]
- beta-Oxidation, acyl-CoA synthesis (M00086)
- Fatty acid biosynthesis, elongation (M00083)
- beta-Oxidation (M00087)
